# Glycine, serine and threonine metabolism - Chlamydia trachomatis G/11222
KEGG pathway ctq00260
Organism: Chlamydia trachomatis G/11222 (Prokaryotes > Bacteria > Chlamydiota > Chlamydia)
Derived from the reference map by orthology, which does not show that the pathway is active here.
Class: Metabolism > Amino acid metabolism

Serine is derived from 3-phospho-D-glycerate, an intermediate of glycolysis, and glycine is derived from serine. Threonine is an essential amino acid, which animals cannot synthesize. In bacteria and plants, threonine is derived from aspartate.

Reactions
  L-Aspartate => 4-Phospho-L-aspartate. ATP + L-Aspartate <=> ADP + 4-Phospho-L-aspartate (R00480, EC 2.7.2.4). Catalysed by aspartate kinase: G11222_01875.
  4-Phospho-L-aspartate => L-Aspartate 4-semialdehyde. L-Aspartate 4-semialdehyde + Orthophosphate + NADP+ <=> 4-Phospho-L-aspartate + NADPH + H+ (R02291, EC 1.2.1.11). Catalysed by aspartate-semialdehyde dehydrogenase: G11222_01880.
  Glycine <=> L-Serine. 5,10-Methylenetetrahydrofolate + Glycine + H2O <=> Tetrahydrofolate + L-Serine (R00945, EC 2.1.2.1). Catalysed by glycine hydroxymethyltransferase: G11222_02240.
  Dihydrolipoylprotein => Lipoylprotein. Dihydrolipoylprotein + NAD+ <=> Lipoylprotein + NADH + H+ (R03815, EC 1.8.1.4). Catalysed by dihydrolipoyl dehydrogenase: G11222_02935.
  L-Serine => Phosphatidylserine. CDP-diacylglycerol + L-Serine <=> CMP + Phosphatidylserine (R01800, EC 2.7.8.8). Catalysed by CDP-diacylglycerol---serine O-phosphatidyltransferase: G11222_04420.
  L-Serine => L-Tryptophan. L-Serine + Indoleglycerol phosphate <=> L-Tryptophan + D-Glyceraldehyde 3-phosphate + H2O (R02722, EC 4.2.1.20). Catalysed by tryptophan synthase alpha chain: G11222_00875; tryptophan synthase beta chain: G11222_00870.
  2-Phospho-D-glycerate <=> 3-Phospho-D-glycerate (R01518, EC 5.4.2.11). Catalysed by 2,3-bisphosphoglycerate-dependent phosphoglycerate mutase: G11222_03840.

Other genes on the map
  G11222_01445: glycine cleavage system protein H [K02437]

Compounds on the reference map, across all species
CO2; Ammonia; Pyruvate; Glycine; Glyoxylate; L-Aspartate; L-Serine; L-Tryptophan; L-Cysteine; Tetrahydrofolate; 2-Oxobutanoate; Choline; 5,10-Methylenetetrahydrofolate; Hydroxypyruvate; L-Threonine; 3-Phospho-D-glycerate; Sarcosine; D-Glycerate; L-Homoserine; Creatine; 5-Aminolevulinate; L-Aspartate 4-semialdehyde; Methylglyoxal; Betaine aldehyde; Guanidinoacetate; 2-Phospho-D-glycerate; Betaine; D-Serine; 1,3-Diaminopropane; O-Phospho-L-serine; N,N-Dimethylglycine; O-Phospho-L-homoserine; [Protein]-S8-aminomethyldihydrolipoyllysine; Aminoacetone; Lipoylprotein; L-Cystathionine; Phosphatidylserine; Dihydrolipoylprotein; 4-Phospho-L-aspartate; (R)-1-Aminopropan-2-ol; 3-Phosphonooxypyruvate; L-2,4-Diaminobutanoate; L-2-Amino-3-oxobutanoic acid; L-Allothreonine; Ectoine; N(gamma)-Acetyldiaminobutyrate; 5-Hydroxyectoine; N(alpha)-Acetyl-L-2,4-diaminobutyrate; (2S,3S)-2-Acetamido-3-hydroxy-4-aminobutyrate; 4-Amino-L-allothreonine

Related pathways
  Glycolysis / Gluconeogenesis; Citrate cycle (TCA cycle); Purine metabolism; Alanine, aspartate and glutamate metabolism; Cysteine and methionine metabolism; Valine, leucine and isoleucine biosynthesis; Lysine biosynthesis; Arginine and proline metabolism; D-Amino acid metabolism; Glycerophospholipid metabolism; Pyruvate metabolism; Glyoxylate and dicarboxylate metabolism; Propanoate metabolism; Methane metabolism; Porphyrin metabolism; Sulfur metabolism
